Transport [m, mm] in Saccharomyces cerevisiae S288C
Subsystem of Model Exported from COBRA Toolbox (hongzhonglu/yeast_GEM_multi_omics_analysis), a genome-scale metabolic model of Saccharomyces cerevisiae S288C. It holds 6 reactions and 3 genes.

1. H+ transport, mitochondrion-mitochondrial membrane
   H+ (s_0799) <-> H+ (s_3094)  (cytoplasm)

2. glycerol 3-phosphate transport, mitochondrion-mitochondrial membrane
   glycerol 3-phosphate (s_0770) <-> glycerol 3-phosphate (s_3218)  (cytoplasm)

3. CMP transport, mitochondrion-mitochondrial membrane
   CMP (s_0528) <-> CMP (s_3219)  (cytoplasm)
   Genes: RIM2 [YBR192W]

4. CTP transport, mitochondrion-mitochondrial membrane
   CTP (s_0541) <-> CTP (s_3093)  (cytoplasm)
   Genes: RIM2 [YBR192W]

5. phosphate transport, mitochondrion-mitochondrial membrane
   phosphate (s_1326) <-> phosphate (s_3228)  (cytoplasm)
   Genes: PIC2 [YER053C] or MIR1 [YJR077C]

6. diphosphate transport, mitochondrion-mitochondrial membrane
   diphosphate (s_0636) <-> diphosphate (s_3095)  (cytoplasm)